One subsystem of Model Exported from COBRA Toolbox (emilpaulitz/PCM), a genome-scale metabolic model of an organism or community that the file does not name: 305 reactions and 2 genes (part 1 of 3).

1. phytyl ester synthase, EC 2.3.1.-
   [FA0706] 18:1(9Z)-acp [Oleoyl-(acyl-carrier-protein)] [chloroplast] + [GL0201] DG(16:2(7Z,10Z)/16:2(7Z,10Z)) [chloroplastMembrane] + 0.459252 prot_G00357 [chloroplast] → holo-[acyl-carrier-protein] [chloroplast] + [GL0301] TG(16:2(7Z,10Z)_16:2(7Z,10Z)_18:1(9Z)) [plastoglobuli]
   Genes: ATIshikawa_1G50050

2. phytyl ester synthase, EC 2.3.1.-
   [FA0706] 18:1(9Z)-acp [Oleoyl-(acyl-carrier-protein)] [chloroplast] + [GL0201] DG(16:2(7Z,10Z)/16:2(7Z,10Z)) [chloroplastMembrane] + 0.462703 prot_G00731 [chloroplast] → holo-[acyl-carrier-protein] [chloroplast] + [GL0301] TG(16:2(7Z,10Z)_16:2(7Z,10Z)_18:1(9Z)) [plastoglobuli]
   Genes: ATIshikawa_3G35770

3. phytyl ester synthase, EC 2.3.1.-
   [FA0706] 18:1(9Z)-acp [Oleoyl-(acyl-carrier-protein)] [chloroplast] + [GL0201] DG(16:2(7Z,10Z)/16:3(7Z,10Z,13Z)) [chloroplastMembrane] + 0.459252 prot_G00357 [chloroplast] → holo-[acyl-carrier-protein] [chloroplast] + [GL0301] TG(16:2(7Z,10Z)_16:3(7Z,10Z,13Z)_18:1(9Z)) [plastoglobuli]
   Genes: ATIshikawa_1G50050

4. phytyl ester synthase, EC 2.3.1.-
   [FA0706] 18:1(9Z)-acp [Oleoyl-(acyl-carrier-protein)] [chloroplast] + [GL0201] DG(16:2(7Z,10Z)/16:3(7Z,10Z,13Z)) [chloroplastMembrane] + 0.462703 prot_G00731 [chloroplast] → holo-[acyl-carrier-protein] [chloroplast] + [GL0301] TG(16:2(7Z,10Z)_16:3(7Z,10Z,13Z)_18:1(9Z)) [plastoglobuli]
   Genes: ATIshikawa_3G35770

5. phytyl ester synthase, EC 2.3.1.-
   [FA0706] 18:1(9Z)-acp [Oleoyl-(acyl-carrier-protein)] [chloroplast] + [GL0201] DG(18:1(9Z)/16:0), prokaryotic [chloroplastMembrane] + 0.459252 prot_G00357 [chloroplast] → holo-[acyl-carrier-protein] [chloroplast] + [GL0301] TG(18:1(9Z)/16:0/18:1(9Z)) [plastoglobuli]
   Genes: ATIshikawa_1G50050

6. phytyl ester synthase, EC 2.3.1.-
   [FA0706] 18:1(9Z)-acp [Oleoyl-(acyl-carrier-protein)] [chloroplast] + [GL0201] DG(18:1(9Z)/16:0), prokaryotic [chloroplastMembrane] + 0.462703 prot_G00731 [chloroplast] → holo-[acyl-carrier-protein] [chloroplast] + [GL0301] TG(18:1(9Z)/16:0/18:1(9Z)) [plastoglobuli]
   Genes: ATIshikawa_3G35770

7. phytyl ester synthase, EC 2.3.1.-
   [FA0706] 18:1(9Z)-acp [Oleoyl-(acyl-carrier-protein)] [chloroplast] + [GL0201] DG(18:1(9Z)/16:1(7Z)), prokaryotic [chloroplastMembrane] + 0.459252 prot_G00357 [chloroplast] → holo-[acyl-carrier-protein] [chloroplast] + [GL0301] TG(18:1(9Z)/16:1(7Z)/18:1(9Z)) [plastoglobuli]
   Genes: ATIshikawa_1G50050

8. phytyl ester synthase, EC 2.3.1.-
   [FA0706] 18:1(9Z)-acp [Oleoyl-(acyl-carrier-protein)] [chloroplast] + [GL0201] DG(18:1(9Z)/16:1(7Z)), prokaryotic [chloroplastMembrane] + 0.462703 prot_G00731 [chloroplast] → holo-[acyl-carrier-protein] [chloroplast] + [GL0301] TG(18:1(9Z)/16:1(7Z)/18:1(9Z)) [plastoglobuli]
   Genes: ATIshikawa_3G35770

9. phytyl ester synthase, EC 2.3.1.-
   [FA0706] 18:1(9Z)-acp [Oleoyl-(acyl-carrier-protein)] [chloroplast] + [GL0201] DG(16:0/18:3(9Z,12Z,15Z)), eukaryotic [chloroplastMembrane] + 0.459252 prot_G00357 [chloroplast] → holo-[acyl-carrier-protein] [chloroplast] + [GL0301] TG(16:0_18:1(9Z)_18:3(9Z,12Z,15Z)) [plastoglobuli]
   Genes: ATIshikawa_1G50050

10. phytyl ester synthase, EC 2.3.1.-
   [FA0706] 18:1(9Z)-acp [Oleoyl-(acyl-carrier-protein)] [chloroplast] + [GL0201] DG(16:0/18:3(9Z,12Z,15Z)), eukaryotic [chloroplastMembrane] + 0.462703 prot_G00731 [chloroplast] → holo-[acyl-carrier-protein] [chloroplast] + [GL0301] TG(16:0_18:1(9Z)_18:3(9Z,12Z,15Z)) [plastoglobuli]
   Genes: ATIshikawa_3G35770

11. phytyl ester synthase, EC 2.3.1.-
   [FA0706] 18:1(9Z)-acp [Oleoyl-(acyl-carrier-protein)] [chloroplast] + [GL0201] DG(18:1(9Z)/16:2(7Z,10Z)), prokaryotic [chloroplastMembrane] + 0.459252 prot_G00357 [chloroplast] → holo-[acyl-carrier-protein] [chloroplast] + [GL0301] TG(18:1(9Z)/16:2(7Z,10Z)/18:1(9Z)) [plastoglobuli]
   Genes: ATIshikawa_1G50050

12. phytyl ester synthase, EC 2.3.1.-
   [FA0706] 18:1(9Z)-acp [Oleoyl-(acyl-carrier-protein)] [chloroplast] + [GL0201] DG(18:1(9Z)/16:2(7Z,10Z)), prokaryotic [chloroplastMembrane] + 0.462703 prot_G00731 [chloroplast] → holo-[acyl-carrier-protein] [chloroplast] + [GL0301] TG(18:1(9Z)/16:2(7Z,10Z)/18:1(9Z)) [plastoglobuli]
   Genes: ATIshikawa_3G35770

13. phytyl ester synthase, EC 2.3.1.-
   [FA0706] 18:1(9Z)-acp [Oleoyl-(acyl-carrier-protein)] [chloroplast] + [GL0201] DG(18:2(9Z,12Z)/16:1(7Z)), prokaryotic [chloroplastMembrane] + 0.459252 prot_G00357 [chloroplast] → holo-[acyl-carrier-protein] [chloroplast] + [GL0301] TG(16:1(7Z)_18:1(9Z)_18:2(9Z,12Z)) [plastoglobuli]
   Genes: ATIshikawa_1G50050

14. phytyl ester synthase, EC 2.3.1.-
   [FA0706] 18:1(9Z)-acp [Oleoyl-(acyl-carrier-protein)] [chloroplast] + [GL0201] DG(18:2(9Z,12Z)/16:1(7Z)), prokaryotic [chloroplastMembrane] + 0.462703 prot_G00731 [chloroplast] → holo-[acyl-carrier-protein] [chloroplast] + [GL0301] TG(16:1(7Z)_18:1(9Z)_18:2(9Z,12Z)) [plastoglobuli]
   Genes: ATIshikawa_3G35770

15. phytyl ester synthase, EC 2.3.1.-
   [FA0706] 18:1(9Z)-acp [Oleoyl-(acyl-carrier-protein)] [chloroplast] + [GL0201] DG(18:2(9Z,12Z)/16:2(7Z,10Z)), prokaryotic [chloroplastMembrane] + 0.459252 prot_G00357 [chloroplast] → holo-[acyl-carrier-protein] [chloroplast] + [GL0301] TG(16:2(7Z,10Z)_18:1(9Z)_18:2(9Z,12Z)) [plastoglobuli]
   Genes: ATIshikawa_1G50050

16. phytyl ester synthase, EC 2.3.1.-
   [FA0706] 18:1(9Z)-acp [Oleoyl-(acyl-carrier-protein)] [chloroplast] + [GL0201] DG(18:2(9Z,12Z)/16:2(7Z,10Z)), prokaryotic [chloroplastMembrane] + 0.462703 prot_G00731 [chloroplast] → holo-[acyl-carrier-protein] [chloroplast] + [GL0301] TG(16:2(7Z,10Z)_18:1(9Z)_18:2(9Z,12Z)) [plastoglobuli]
   Genes: ATIshikawa_3G35770

17. phytyl ester synthase, EC 2.3.1.-
   [FA0706] 18:1(9Z)-acp [Oleoyl-(acyl-carrier-protein)] [chloroplast] + [GL0201] DG(18:2(9Z,12Z)/16:3(7Z,10Z,13Z)), prokaryotic [chloroplastMembrane] + 0.459252 prot_G00357 [chloroplast] → holo-[acyl-carrier-protein] [chloroplast] + [GL0301] TG(16:3(7Z,10Z,13Z)_18:1(9Z)_18:2(9Z,12Z)) [plastoglobuli]
   Genes: ATIshikawa_1G50050

18. phytyl ester synthase, EC 2.3.1.-
   [FA0706] 18:1(9Z)-acp [Oleoyl-(acyl-carrier-protein)] [chloroplast] + [GL0201] DG(18:2(9Z,12Z)/16:3(7Z,10Z,13Z)), prokaryotic [chloroplastMembrane] + 0.462703 prot_G00731 [chloroplast] → holo-[acyl-carrier-protein] [chloroplast] + [GL0301] TG(16:3(7Z,10Z,13Z)_18:1(9Z)_18:2(9Z,12Z)) [plastoglobuli]
   Genes: ATIshikawa_3G35770

19. phytyl ester synthase, EC 2.3.1.-
   [FA0706] 18:1(9Z)-acp [Oleoyl-(acyl-carrier-protein)] [chloroplast] + [GL0201] DG(18:3(9Z,12Z,15Z)/16:2(7Z,10Z)), prokaryotic [chloroplastMembrane] + 0.459252 prot_G00357 [chloroplast] → holo-[acyl-carrier-protein] [chloroplast] + [GL0301] TG(16:2(7Z,10Z)_18:1(9Z)_18:3(9Z,12Z,15Z)) [plastoglobuli]
   Genes: ATIshikawa_1G50050

20. phytyl ester synthase, EC 2.3.1.-
   [FA0706] 18:1(9Z)-acp [Oleoyl-(acyl-carrier-protein)] [chloroplast] + [GL0201] DG(18:3(9Z,12Z,15Z)/16:2(7Z,10Z)), prokaryotic [chloroplastMembrane] + 0.462703 prot_G00731 [chloroplast] → holo-[acyl-carrier-protein] [chloroplast] + [GL0301] TG(16:2(7Z,10Z)_18:1(9Z)_18:3(9Z,12Z,15Z)) [plastoglobuli]
   Genes: ATIshikawa_3G35770

21. phytyl ester synthase, EC 2.3.1.-
   [FA0706] 16:0-acp [Hexadecanoyl-[acyl-carrier-protein]] [chloroplast] + [GL0201] DG(18:1(9Z)/16:2(7Z,10Z)), prokaryotic [chloroplastMembrane] + 0.459252 prot_G00357 [chloroplast] → holo-[acyl-carrier-protein] [chloroplast] + [GL0301] TG(16:0_16:2(7Z,10Z)_18:1(9Z)) [plastoglobuli]
   Genes: ATIshikawa_1G50050

22. phytyl ester synthase, EC 2.3.1.-
   [FA0706] 16:0-acp [Hexadecanoyl-[acyl-carrier-protein]] [chloroplast] + [GL0201] DG(18:1(9Z)/16:2(7Z,10Z)), prokaryotic [chloroplastMembrane] + 0.462703 prot_G00731 [chloroplast] → holo-[acyl-carrier-protein] [chloroplast] + [GL0301] TG(16:0_16:2(7Z,10Z)_18:1(9Z)) [plastoglobuli]
   Genes: ATIshikawa_3G35770

23. phytyl ester synthase, EC 2.3.1.-
   [FA0706] 18:1(9Z)-acp [Oleoyl-(acyl-carrier-protein)] [chloroplast] + [GL0201] DG(18:3(9Z,12Z,15Z)/16:3(7Z,10Z,13Z)), prokaryotic [chloroplastMembrane] + 0.459252 prot_G00357 [chloroplast] → holo-[acyl-carrier-protein] [chloroplast] + [GL0301] TG(18:3(9Z,12Z,15Z)/16:3(7Z,10Z,13Z)/18:1(9Z)) [plastoglobuli]
   Genes: ATIshikawa_1G50050

24. phytyl ester synthase, EC 2.3.1.-
   [FA0706] 18:1(9Z)-acp [Oleoyl-(acyl-carrier-protein)] [chloroplast] + [GL0201] DG(18:3(9Z,12Z,15Z)/16:3(7Z,10Z,13Z)), prokaryotic [chloroplastMembrane] + 0.462703 prot_G00731 [chloroplast] → holo-[acyl-carrier-protein] [chloroplast] + [GL0301] TG(18:3(9Z,12Z,15Z)/16:3(7Z,10Z,13Z)/18:1(9Z)) [plastoglobuli]
   Genes: ATIshikawa_3G35770

25. phytyl ester synthase, EC 2.3.1.-
   [FA0706] 18:1(9Z)-acp [Oleoyl-(acyl-carrier-protein)] [chloroplast] + [GL0201] DG(18:1(9Z)_18:2(9Z,12Z)) [chloroplastMembrane] + 0.459252 prot_G00357 [chloroplast] → holo-[acyl-carrier-protein] [chloroplast] + [GL0301] TG(18:1(9Z)/18:2(9Z,12Z)/18:1(9Z)) [plastoglobuli]
   Genes: ATIshikawa_1G50050

26. phytyl ester synthase, EC 2.3.1.-
   [FA0706] 18:1(9Z)-acp [Oleoyl-(acyl-carrier-protein)] [chloroplast] + [GL0201] DG(18:1(9Z)_18:2(9Z,12Z)) [chloroplastMembrane] + 0.462703 prot_G00731 [chloroplast] → holo-[acyl-carrier-protein] [chloroplast] + [GL0301] TG(18:1(9Z)/18:2(9Z,12Z)/18:1(9Z)) [plastoglobuli]
   Genes: ATIshikawa_3G35770

27. phytyl ester synthase, EC 2.3.1.-
   [FA0706] 18:1(9Z)-acp [Oleoyl-(acyl-carrier-protein)] [chloroplast] + [GL0201] DG(18:2(9Z,12Z)/18:2(9Z,12Z)) [chloroplastMembrane] + 0.459252 prot_G00357 [chloroplast] → holo-[acyl-carrier-protein] [chloroplast] + [GL0301] TG(18:1(9Z)_18:2(9Z,12Z)_18:2(9Z,12Z)) [plastoglobuli]
   Genes: ATIshikawa_1G50050

28. phytyl ester synthase, EC 2.3.1.-
   [FA0706] 18:1(9Z)-acp [Oleoyl-(acyl-carrier-protein)] [chloroplast] + [GL0201] DG(18:2(9Z,12Z)/18:2(9Z,12Z)) [chloroplastMembrane] + 0.462703 prot_G00731 [chloroplast] → holo-[acyl-carrier-protein] [chloroplast] + [GL0301] TG(18:1(9Z)_18:2(9Z,12Z)_18:2(9Z,12Z)) [plastoglobuli]
   Genes: ATIshikawa_3G35770

29. phytyl ester synthase, EC 2.3.1.-
   [FA0706] 18:1(9Z)-acp [Oleoyl-(acyl-carrier-protein)] [chloroplast] + [GL0201] DG(18:2(9Z,12Z)_18:3(9Z,12Z,15Z)) [chloroplastMembrane] + 0.459252 prot_G00357 [chloroplast] → holo-[acyl-carrier-protein] [chloroplast] + [GL0301] TG(18:1(9Z)_18:2(9Z,12Z)_18:3(9Z,12Z,15Z)) [plastoglobuli]
   Genes: ATIshikawa_1G50050

30. phytyl ester synthase, EC 2.3.1.-
   [FA0706] 18:1(9Z)-acp [Oleoyl-(acyl-carrier-protein)] [chloroplast] + [GL0201] DG(18:2(9Z,12Z)_18:3(9Z,12Z,15Z)) [chloroplastMembrane] + 0.462703 prot_G00731 [chloroplast] → holo-[acyl-carrier-protein] [chloroplast] + [GL0301] TG(18:1(9Z)_18:2(9Z,12Z)_18:3(9Z,12Z,15Z)) [plastoglobuli]
   Genes: ATIshikawa_3G35770

31. phytyl ester synthase, EC 2.3.1.-
   [FA0706] 18:1(9Z)-acp [Oleoyl-(acyl-carrier-protein)] [chloroplast] + [GL0201] DG(18:3(9Z,12Z,15Z)/18:3(9Z,12Z,15Z)) [chloroplastMembrane] + 0.459252 prot_G00357 [chloroplast] → holo-[acyl-carrier-protein] [chloroplast] + [GL0301] TG(18:3(9Z,12Z,15Z)/18:3(9Z,12Z,15Z)/18:1(9Z)) [plastoglobuli]
   Genes: ATIshikawa_1G50050

32. phytyl ester synthase, EC 2.3.1.-
   [FA0706] 18:1(9Z)-acp [Oleoyl-(acyl-carrier-protein)] [chloroplast] + [GL0201] DG(18:3(9Z,12Z,15Z)/18:3(9Z,12Z,15Z)) [chloroplastMembrane] + 0.462703 prot_G00731 [chloroplast] → holo-[acyl-carrier-protein] [chloroplast] + [GL0301] TG(18:3(9Z,12Z,15Z)/18:3(9Z,12Z,15Z)/18:1(9Z)) [plastoglobuli]
   Genes: ATIshikawa_3G35770

33. phytyl ester synthase, EC 2.3.1.-
   [FA0705] CoA 18:2(9Z,12Z) [Linoleoyl-CoA] [chloroplastMembrane] + [GL0201] DG(16:1(7Z)_16:0) [chloroplastMembrane] + 0.459252 prot_G00357 [chloroplast] → CoA [chloroplast] + [GL0301] TG(16:0_16:1(7Z)_18:2(9Z,12Z)) [plastoglobuli]
   Genes: ATIshikawa_1G50050

34. phytyl ester synthase, EC 2.3.1.-
   [FA0705] CoA 18:2(9Z,12Z) [Linoleoyl-CoA] [chloroplastMembrane] + [GL0201] DG(16:1(7Z)_16:0) [chloroplastMembrane] + 0.462703 prot_G00731 [chloroplast] → CoA [chloroplast] + [GL0301] TG(16:0_16:1(7Z)_18:2(9Z,12Z)) [plastoglobuli]
   Genes: ATIshikawa_3G35770

35. phytyl ester synthase, EC 2.3.1.-
   [FA0705] CoA 18:2(9Z,12Z) [Linoleoyl-CoA] [chloroplastMembrane] + [GL0201] DG(16:1(7Z)/16:1(7Z)) [chloroplastMembrane] + 0.459252 prot_G00357 [chloroplast] → CoA [chloroplast] + [GL0301] TG(16:1(7Z)_16:1(7Z)_18:2(9Z,12Z)) [plastoglobuli]
   Genes: ATIshikawa_1G50050

36. phytyl ester synthase, EC 2.3.1.-
   [FA0705] CoA 18:2(9Z,12Z) [Linoleoyl-CoA] [chloroplastMembrane] + [GL0201] DG(16:1(7Z)/16:1(7Z)) [chloroplastMembrane] + 0.462703 prot_G00731 [chloroplast] → CoA [chloroplast] + [GL0301] TG(16:1(7Z)_16:1(7Z)_18:2(9Z,12Z)) [plastoglobuli]
   Genes: ATIshikawa_3G35770

37. phytyl ester synthase, EC 2.3.1.-
   [FA0705] CoA 18:2(9Z,12Z) [Linoleoyl-CoA] [chloroplastMembrane] + [GL0201] DG(16:1(7Z)_16:2(7Z,10Z)) [chloroplastMembrane] + 0.459252 prot_G00357 [chloroplast] → CoA [chloroplast] + [GL0301] TG(16:1(7Z)_16:2(7Z,10Z)_18:2(9Z,12Z)) [plastoglobuli]
   Genes: ATIshikawa_1G50050

38. phytyl ester synthase, EC 2.3.1.-
   [FA0705] CoA 18:2(9Z,12Z) [Linoleoyl-CoA] [chloroplastMembrane] + [GL0201] DG(16:1(7Z)_16:2(7Z,10Z)) [chloroplastMembrane] + 0.462703 prot_G00731 [chloroplast] → CoA [chloroplast] + [GL0301] TG(16:1(7Z)_16:2(7Z,10Z)_18:2(9Z,12Z)) [plastoglobuli]
   Genes: ATIshikawa_3G35770

39. phytyl ester synthase, EC 2.3.1.-
   [FA0705] CoA 18:2(9Z,12Z) [Linoleoyl-CoA] [chloroplastMembrane] + [GL0201] DG(16:2(7Z,10Z)/16:2(7Z,10Z)) [chloroplastMembrane] + 0.459252 prot_G00357 [chloroplast] → CoA [chloroplast] + [GL0301] TG(16:2(7Z,10Z)_16:2(7Z,10Z)_18:2(9Z,12Z)) [plastoglobuli]
   Genes: ATIshikawa_1G50050

40. phytyl ester synthase, EC 2.3.1.-
   [FA0705] CoA 18:2(9Z,12Z) [Linoleoyl-CoA] [chloroplastMembrane] + [GL0201] DG(16:2(7Z,10Z)/16:2(7Z,10Z)) [chloroplastMembrane] + 0.462703 prot_G00731 [chloroplast] → CoA [chloroplast] + [GL0301] TG(16:2(7Z,10Z)_16:2(7Z,10Z)_18:2(9Z,12Z)) [plastoglobuli]
   Genes: ATIshikawa_3G35770

41. phytyl ester synthase, EC 2.3.1.-
   [FA0706] 16:0-acp [Hexadecanoyl-[acyl-carrier-protein]] [chloroplast] + [GL0201] DG(18:2(9Z,12Z)/16:1(7Z)), prokaryotic [chloroplastMembrane] + 0.459252 prot_G00357 [chloroplast] → holo-[acyl-carrier-protein] [chloroplast] + [GL0301] TG(16:0_16:1(7Z)_18:2(9Z,12Z)) [plastoglobuli]
   Genes: ATIshikawa_1G50050

42. phytyl ester synthase, EC 2.3.1.-
   [FA0706] 16:0-acp [Hexadecanoyl-[acyl-carrier-protein]] [chloroplast] + [GL0201] DG(18:2(9Z,12Z)/16:1(7Z)), prokaryotic [chloroplastMembrane] + 0.462703 prot_G00731 [chloroplast] → holo-[acyl-carrier-protein] [chloroplast] + [GL0301] TG(16:0_16:1(7Z)_18:2(9Z,12Z)) [plastoglobuli]
   Genes: ATIshikawa_3G35770

43. phytyl ester synthase, EC 2.3.1.-
   [FA0705] CoA 18:2(9Z,12Z) [Linoleoyl-CoA] [chloroplastMembrane] + [GL0201] DG(16:2(7Z,10Z)/16:3(7Z,10Z,13Z)) [chloroplastMembrane] + 0.459252 prot_G00357 [chloroplast] → CoA [chloroplast] + [GL0301] TG(16:2(7Z,10Z)_16:3(7Z,10Z,13Z)_18:2(9Z,12Z)) [plastoglobuli]
   Genes: ATIshikawa_1G50050

44. phytyl ester synthase, EC 2.3.1.-
   [FA0705] CoA 18:2(9Z,12Z) [Linoleoyl-CoA] [chloroplastMembrane] + [GL0201] DG(16:2(7Z,10Z)/16:3(7Z,10Z,13Z)) [chloroplastMembrane] + 0.462703 prot_G00731 [chloroplast] → CoA [chloroplast] + [GL0301] TG(16:2(7Z,10Z)_16:3(7Z,10Z,13Z)_18:2(9Z,12Z)) [plastoglobuli]
   Genes: ATIshikawa_3G35770

45. phytyl ester synthase, EC 2.3.1.-
   [FA0705] CoA 18:2(9Z,12Z) [Linoleoyl-CoA] [chloroplastMembrane] + [GL0201] DG(18:1(9Z)/16:0), prokaryotic [chloroplastMembrane] + 0.459252 prot_G00357 [chloroplast] → CoA [chloroplast] + [GL0301] TG(16:0_18:1(9Z)_18:2(9Z,12Z)) [plastoglobuli]
   Genes: ATIshikawa_1G50050

46. phytyl ester synthase, EC 2.3.1.-
   [FA0705] CoA 18:2(9Z,12Z) [Linoleoyl-CoA] [chloroplastMembrane] + [GL0201] DG(18:1(9Z)/16:0), prokaryotic [chloroplastMembrane] + 0.462703 prot_G00731 [chloroplast] → CoA [chloroplast] + [GL0301] TG(16:0_18:1(9Z)_18:2(9Z,12Z)) [plastoglobuli]
   Genes: ATIshikawa_3G35770

47. phytyl ester synthase, EC 2.3.1.-
   [FA0705] CoA 18:2(9Z,12Z) [Linoleoyl-CoA] [chloroplastMembrane] + [GL0201] DG(18:1(9Z)/16:1(7Z)), prokaryotic [chloroplastMembrane] + 0.459252 prot_G00357 [chloroplast] → CoA [chloroplast] + [GL0301] TG(16:1(7Z)_18:1(9Z)_18:2(9Z,12Z)) [plastoglobuli]
   Genes: ATIshikawa_1G50050

48. phytyl ester synthase, EC 2.3.1.-
   [FA0705] CoA 18:2(9Z,12Z) [Linoleoyl-CoA] [chloroplastMembrane] + [GL0201] DG(18:1(9Z)/16:1(7Z)), prokaryotic [chloroplastMembrane] + 0.462703 prot_G00731 [chloroplast] → CoA [chloroplast] + [GL0301] TG(16:1(7Z)_18:1(9Z)_18:2(9Z,12Z)) [plastoglobuli]
   Genes: ATIshikawa_3G35770

49. phytyl ester synthase, EC 2.3.1.-
   [FA0705] CoA 18:2(9Z,12Z) [Linoleoyl-CoA] [chloroplastMembrane] + [GL0201] DG(16:0/18:3(9Z,12Z,15Z)), eukaryotic [chloroplastMembrane] + 0.459252 prot_G00357 [chloroplast] → CoA [chloroplast] + [GL0301] TG(16:0_18:2(9Z,12Z)_18:3(9Z,12Z,15Z)) [plastoglobuli]
   Genes: ATIshikawa_1G50050

50. phytyl ester synthase, EC 2.3.1.-
   [FA0705] CoA 18:2(9Z,12Z) [Linoleoyl-CoA] [chloroplastMembrane] + [GL0201] DG(16:0/18:3(9Z,12Z,15Z)), eukaryotic [chloroplastMembrane] + 0.462703 prot_G00731 [chloroplast] → CoA [chloroplast] + [GL0301] TG(16:0_18:2(9Z,12Z)_18:3(9Z,12Z,15Z)) [plastoglobuli]
   Genes: ATIshikawa_3G35770

51. phytyl ester synthase, EC 2.3.1.-
   [FA0705] CoA 18:2(9Z,12Z) [Linoleoyl-CoA] [chloroplastMembrane] + [GL0201] DG(18:1(9Z)/16:2(7Z,10Z)), prokaryotic [chloroplastMembrane] + 0.459252 prot_G00357 [chloroplast] → CoA [chloroplast] + [GL0301] TG(16:2(7Z,10Z)_18:1(9Z)_18:2(9Z,12Z)) [plastoglobuli]
   Genes: ATIshikawa_1G50050

52. phytyl ester synthase, EC 2.3.1.-
   [FA0705] CoA 18:2(9Z,12Z) [Linoleoyl-CoA] [chloroplastMembrane] + [GL0201] DG(18:1(9Z)/16:2(7Z,10Z)), prokaryotic [chloroplastMembrane] + 0.462703 prot_G00731 [chloroplast] → CoA [chloroplast] + [GL0301] TG(16:2(7Z,10Z)_18:1(9Z)_18:2(9Z,12Z)) [plastoglobuli]
   Genes: ATIshikawa_3G35770

53. phytyl ester synthase, EC 2.3.1.-
   [FA0705] CoA 18:2(9Z,12Z) [Linoleoyl-CoA] [chloroplastMembrane] + [GL0201] DG(18:2(9Z,12Z)/16:1(7Z)), prokaryotic [chloroplastMembrane] + 0.459252 prot_G00357 [chloroplast] → CoA [chloroplast] + [GL0301] TG(16:1(7Z)_18:2(9Z,12Z)_18:2(9Z,12Z)) [plastoglobuli]
   Genes: ATIshikawa_1G50050

54. phytyl ester synthase, EC 2.3.1.-
   [FA0705] CoA 18:2(9Z,12Z) [Linoleoyl-CoA] [chloroplastMembrane] + [GL0201] DG(18:2(9Z,12Z)/16:1(7Z)), prokaryotic [chloroplastMembrane] + 0.462703 prot_G00731 [chloroplast] → CoA [chloroplast] + [GL0301] TG(16:1(7Z)_18:2(9Z,12Z)_18:2(9Z,12Z)) [plastoglobuli]
   Genes: ATIshikawa_3G35770

55. phytyl ester synthase, EC 2.3.1.-
   [FA0705] CoA 18:2(9Z,12Z) [Linoleoyl-CoA] [chloroplastMembrane] + [GL0201] DG(18:2(9Z,12Z)/16:2(7Z,10Z)), prokaryotic [chloroplastMembrane] + 0.459252 prot_G00357 [chloroplast] → CoA [chloroplast] + [GL0301] TG(16:2(7Z,10Z)_18:2(9Z,12Z)_18:2(9Z,12Z)) [plastoglobuli]
   Genes: ATIshikawa_1G50050

56. phytyl ester synthase, EC 2.3.1.-
   [FA0705] CoA 18:2(9Z,12Z) [Linoleoyl-CoA] [chloroplastMembrane] + [GL0201] DG(18:2(9Z,12Z)/16:2(7Z,10Z)), prokaryotic [chloroplastMembrane] + 0.462703 prot_G00731 [chloroplast] → CoA [chloroplast] + [GL0301] TG(16:2(7Z,10Z)_18:2(9Z,12Z)_18:2(9Z,12Z)) [plastoglobuli]
   Genes: ATIshikawa_3G35770

57. phytyl ester synthase, EC 2.3.1.-
   [FA0705] CoA 18:2(9Z,12Z) [Linoleoyl-CoA] [chloroplastMembrane] + [GL0201] DG(18:2(9Z,12Z)/16:3(7Z,10Z,13Z)), prokaryotic [chloroplastMembrane] + 0.459252 prot_G00357 [chloroplast] → CoA [chloroplast] + [GL0301] TG(16:3(7Z,10Z,13Z)_18:2(9Z,12Z)_18:2(9Z,12Z)) [plastoglobuli]
   Genes: ATIshikawa_1G50050

58. phytyl ester synthase, EC 2.3.1.-
   [FA0705] CoA 18:2(9Z,12Z) [Linoleoyl-CoA] [chloroplastMembrane] + [GL0201] DG(18:2(9Z,12Z)/16:3(7Z,10Z,13Z)), prokaryotic [chloroplastMembrane] + 0.462703 prot_G00731 [chloroplast] → CoA [chloroplast] + [GL0301] TG(16:3(7Z,10Z,13Z)_18:2(9Z,12Z)_18:2(9Z,12Z)) [plastoglobuli]
   Genes: ATIshikawa_3G35770

59. phytyl ester synthase, EC 2.3.1.-
   [FA0705] CoA 18:2(9Z,12Z) [Linoleoyl-CoA] [chloroplastMembrane] + [GL0201] DG(18:3(9Z,12Z,15Z)/16:2(7Z,10Z)), prokaryotic [chloroplastMembrane] + 0.459252 prot_G00357 [chloroplast] → CoA [chloroplast] + [GL0301] TG(16:2(7Z,10Z)_18:2(9Z,12Z)_18:3(9Z,12Z,15Z)) [plastoglobuli]
   Genes: ATIshikawa_1G50050

60. phytyl ester synthase, EC 2.3.1.-
   [FA0705] CoA 18:2(9Z,12Z) [Linoleoyl-CoA] [chloroplastMembrane] + [GL0201] DG(18:3(9Z,12Z,15Z)/16:2(7Z,10Z)), prokaryotic [chloroplastMembrane] + 0.462703 prot_G00731 [chloroplast] → CoA [chloroplast] + [GL0301] TG(16:2(7Z,10Z)_18:2(9Z,12Z)_18:3(9Z,12Z,15Z)) [plastoglobuli]
   Genes: ATIshikawa_3G35770

61. phytyl ester synthase, EC 2.3.1.-
   [FA0705] CoA 18:2(9Z,12Z) [Linoleoyl-CoA] [chloroplastMembrane] + [GL0201] DG(18:3(9Z,12Z,15Z)/16:3(7Z,10Z,13Z)), prokaryotic [chloroplastMembrane] + 0.459252 prot_G00357 [chloroplast] → CoA [chloroplast] + [GL0301] TG(16:3(7Z,10Z,13Z)_18:2(9Z,12Z)_18:3(9Z,12Z,15Z)) [plastoglobuli]
   Genes: ATIshikawa_1G50050

62. phytyl ester synthase, EC 2.3.1.-
   [FA0705] CoA 18:2(9Z,12Z) [Linoleoyl-CoA] [chloroplastMembrane] + [GL0201] DG(18:3(9Z,12Z,15Z)/16:3(7Z,10Z,13Z)), prokaryotic [chloroplastMembrane] + 0.462703 prot_G00731 [chloroplast] → CoA [chloroplast] + [GL0301] TG(16:3(7Z,10Z,13Z)_18:2(9Z,12Z)_18:3(9Z,12Z,15Z)) [plastoglobuli]
   Genes: ATIshikawa_3G35770

63. phytyl ester synthase, EC 2.3.1.-
   [FA0706] 16:0-acp [Hexadecanoyl-[acyl-carrier-protein]] [chloroplast] + [GL0201] DG(18:2(9Z,12Z)/16:2(7Z,10Z)), prokaryotic [chloroplastMembrane] + 0.459252 prot_G00357 [chloroplast] → holo-[acyl-carrier-protein] [chloroplast] + [GL0301] TG(18:2(9Z,12Z)/16:2(7Z,10Z)/16:0) [plastoglobuli]
   Genes: ATIshikawa_1G50050

64. phytyl ester synthase, EC 2.3.1.-
   [FA0706] 16:0-acp [Hexadecanoyl-[acyl-carrier-protein]] [chloroplast] + [GL0201] DG(18:2(9Z,12Z)/16:2(7Z,10Z)), prokaryotic [chloroplastMembrane] + 0.462703 prot_G00731 [chloroplast] → holo-[acyl-carrier-protein] [chloroplast] + [GL0301] TG(18:2(9Z,12Z)/16:2(7Z,10Z)/16:0) [plastoglobuli]
   Genes: ATIshikawa_3G35770

65. phytyl ester synthase, EC 2.3.1.-
   [FA0705] CoA 18:2(9Z,12Z) [Linoleoyl-CoA] [chloroplastMembrane] + [GL0201] DG(18:1(9Z)_18:2(9Z,12Z)) [chloroplastMembrane] + 0.459252 prot_G00357 [chloroplast] → CoA [chloroplast] + [GL0301] TG(18:1(9Z)_18:2(9Z,12Z)_18:2(9Z,12Z)) [plastoglobuli]
   Genes: ATIshikawa_1G50050

66. phytyl ester synthase, EC 2.3.1.-
   [FA0705] CoA 18:2(9Z,12Z) [Linoleoyl-CoA] [chloroplastMembrane] + [GL0201] DG(18:1(9Z)_18:2(9Z,12Z)) [chloroplastMembrane] + 0.462703 prot_G00731 [chloroplast] → CoA [chloroplast] + [GL0301] TG(18:1(9Z)_18:2(9Z,12Z)_18:2(9Z,12Z)) [plastoglobuli]
   Genes: ATIshikawa_3G35770

67. phytyl ester synthase, EC 2.3.1.-
   [FA0705] CoA 18:2(9Z,12Z) [Linoleoyl-CoA] [chloroplastMembrane] + [GL0201] DG(18:2(9Z,12Z)/18:2(9Z,12Z)) [chloroplastMembrane] + 0.459252 prot_G00357 [chloroplast] → CoA [chloroplast] + [GL0301] TG(18:2(9Z,12Z)/18:2(9Z,12Z)/18:2(9Z,12Z)) [plastoglobuli]
   Genes: ATIshikawa_1G50050

68. phytyl ester synthase, EC 2.3.1.-
   [FA0705] CoA 18:2(9Z,12Z) [Linoleoyl-CoA] [chloroplastMembrane] + [GL0201] DG(18:2(9Z,12Z)/18:2(9Z,12Z)) [chloroplastMembrane] + 0.462703 prot_G00731 [chloroplast] → CoA [chloroplast] + [GL0301] TG(18:2(9Z,12Z)/18:2(9Z,12Z)/18:2(9Z,12Z)) [plastoglobuli]
   Genes: ATIshikawa_3G35770

69. phytyl ester synthase, EC 2.3.1.-
   [FA0705] CoA 18:2(9Z,12Z) [Linoleoyl-CoA] [chloroplastMembrane] + [GL0201] DG(18:2(9Z,12Z)_18:3(9Z,12Z,15Z)) [chloroplastMembrane] + 0.459252 prot_G00357 [chloroplast] → CoA [chloroplast] + [GL0301] TG(18:2(9Z,12Z)_18:2(9Z,12Z)_18:3(9Z,12Z,15Z)) [plastoglobuli]
   Genes: ATIshikawa_1G50050

70. phytyl ester synthase, EC 2.3.1.-
   [FA0705] CoA 18:2(9Z,12Z) [Linoleoyl-CoA] [chloroplastMembrane] + [GL0201] DG(18:2(9Z,12Z)_18:3(9Z,12Z,15Z)) [chloroplastMembrane] + 0.462703 prot_G00731 [chloroplast] → CoA [chloroplast] + [GL0301] TG(18:2(9Z,12Z)_18:2(9Z,12Z)_18:3(9Z,12Z,15Z)) [plastoglobuli]
   Genes: ATIshikawa_3G35770

71. phytyl ester synthase, EC 2.3.1.-
   [FA0705] CoA 18:2(9Z,12Z) [Linoleoyl-CoA] [chloroplastMembrane] + [GL0201] DG(18:3(9Z,12Z,15Z)/18:3(9Z,12Z,15Z)) [chloroplastMembrane] + 0.459252 prot_G00357 [chloroplast] → CoA [chloroplast] + [GL0301] TG(18:2(9Z,12Z)_18:3(9Z,12Z,15Z)_18:3(9Z,12Z,15Z)) [plastoglobuli]
   Genes: ATIshikawa_1G50050

72. phytyl ester synthase, EC 2.3.1.-
   [FA0705] CoA 18:2(9Z,12Z) [Linoleoyl-CoA] [chloroplastMembrane] + [GL0201] DG(18:3(9Z,12Z,15Z)/18:3(9Z,12Z,15Z)) [chloroplastMembrane] + 0.462703 prot_G00731 [chloroplast] → CoA [chloroplast] + [GL0301] TG(18:2(9Z,12Z)_18:3(9Z,12Z,15Z)_18:3(9Z,12Z,15Z)) [plastoglobuli]
   Genes: ATIshikawa_3G35770

73. phytyl ester synthase, EC 2.3.1.-
   [FA0705] CoA 18:3(9Z,12Z,15Z) [Linolenoyl-CoA] [chloroplastMembrane] + [GL0201] DG(16:1(7Z)_16:0) [chloroplastMembrane] + 0.459252 prot_G00357 [chloroplast] → CoA [chloroplast] + [GL0301] TG(16:0_16:1(7Z)_18:3(9Z,12Z,15Z)) [plastoglobuli]
   Genes: ATIshikawa_1G50050

74. phytyl ester synthase, EC 2.3.1.-
   [FA0705] CoA 18:3(9Z,12Z,15Z) [Linolenoyl-CoA] [chloroplastMembrane] + [GL0201] DG(16:1(7Z)_16:0) [chloroplastMembrane] + 0.462703 prot_G00731 [chloroplast] → CoA [chloroplast] + [GL0301] TG(16:0_16:1(7Z)_18:3(9Z,12Z,15Z)) [plastoglobuli]
   Genes: ATIshikawa_3G35770

75. phytyl ester synthase, EC 2.3.1.-
   [FA0705] CoA 18:3(9Z,12Z,15Z) [Linolenoyl-CoA] [chloroplastMembrane] + [GL0201] DG(16:1(7Z)/16:1(7Z)) [chloroplastMembrane] + 0.459252 prot_G00357 [chloroplast] → CoA [chloroplast] + [GL0301] TG(16:1(7Z)/16:1(7Z)/18:3(9Z,12Z,15Z)) [plastoglobuli]
   Genes: ATIshikawa_1G50050

76. phytyl ester synthase, EC 2.3.1.-
   [FA0705] CoA 18:3(9Z,12Z,15Z) [Linolenoyl-CoA] [chloroplastMembrane] + [GL0201] DG(16:1(7Z)/16:1(7Z)) [chloroplastMembrane] + 0.462703 prot_G00731 [chloroplast] → CoA [chloroplast] + [GL0301] TG(16:1(7Z)/16:1(7Z)/18:3(9Z,12Z,15Z)) [plastoglobuli]
   Genes: ATIshikawa_3G35770

77. phytyl ester synthase, EC 2.3.1.-
   [FA0705] CoA 18:3(9Z,12Z,15Z) [Linolenoyl-CoA] [chloroplastMembrane] + [GL0201] DG(16:1(7Z)_16:2(7Z,10Z)) [chloroplastMembrane] + 0.459252 prot_G00357 [chloroplast] → CoA [chloroplast] + [GL0301] TG(16:1(7Z)_16:2(7Z,10Z)_18:3(9Z,12Z,15Z)) [plastoglobuli]
   Genes: ATIshikawa_1G50050

78. phytyl ester synthase, EC 2.3.1.-
   [FA0705] CoA 18:3(9Z,12Z,15Z) [Linolenoyl-CoA] [chloroplastMembrane] + [GL0201] DG(16:1(7Z)_16:2(7Z,10Z)) [chloroplastMembrane] + 0.462703 prot_G00731 [chloroplast] → CoA [chloroplast] + [GL0301] TG(16:1(7Z)_16:2(7Z,10Z)_18:3(9Z,12Z,15Z)) [plastoglobuli]
   Genes: ATIshikawa_3G35770

79. phytyl ester synthase, EC 2.3.1.-
   [FA0705] CoA 18:3(9Z,12Z,15Z) [Linolenoyl-CoA] [chloroplastMembrane] + [GL0201] DG(16:2(7Z,10Z)/16:2(7Z,10Z)) [chloroplastMembrane] + 0.459252 prot_G00357 [chloroplast] → CoA [chloroplast] + [GL0301] TG(16:2(7Z,10Z)_16:2(7Z,10Z)_18:3(9Z,12Z,15Z)) [plastoglobuli]
   Genes: ATIshikawa_1G50050

80. phytyl ester synthase, EC 2.3.1.-
   [FA0705] CoA 18:3(9Z,12Z,15Z) [Linolenoyl-CoA] [chloroplastMembrane] + [GL0201] DG(16:2(7Z,10Z)/16:2(7Z,10Z)) [chloroplastMembrane] + 0.462703 prot_G00731 [chloroplast] → CoA [chloroplast] + [GL0301] TG(16:2(7Z,10Z)_16:2(7Z,10Z)_18:3(9Z,12Z,15Z)) [plastoglobuli]
   Genes: ATIshikawa_3G35770

81. phytyl ester synthase, EC 2.3.1.-
   [FA0705] CoA 18:3(9Z,12Z,15Z) [Linolenoyl-CoA] [chloroplastMembrane] + [GL0201] DG(16:2(7Z,10Z)/16:3(7Z,10Z,13Z)) [chloroplastMembrane] + 0.459252 prot_G00357 [chloroplast] → CoA [chloroplast] + [GL0301] TG(16:2(7Z,10Z)_16:3(7Z,10Z,13Z)_18:3(9Z,12Z,15Z)) [plastoglobuli]
   Genes: ATIshikawa_1G50050

82. phytyl ester synthase, EC 2.3.1.-
   [FA0705] CoA 18:3(9Z,12Z,15Z) [Linolenoyl-CoA] [chloroplastMembrane] + [GL0201] DG(16:2(7Z,10Z)/16:3(7Z,10Z,13Z)) [chloroplastMembrane] + 0.462703 prot_G00731 [chloroplast] → CoA [chloroplast] + [GL0301] TG(16:2(7Z,10Z)_16:3(7Z,10Z,13Z)_18:3(9Z,12Z,15Z)) [plastoglobuli]
   Genes: ATIshikawa_3G35770

83. phytyl ester synthase, EC 2.3.1.-
   [FA0706] 16:0-acp [Hexadecanoyl-[acyl-carrier-protein]] [chloroplast] + [GL0201] DG(18:2(9Z,12Z)/16:3(7Z,10Z,13Z)), prokaryotic [chloroplastMembrane] + 0.459252 prot_G00357 [chloroplast] → holo-[acyl-carrier-protein] [chloroplast] + [GL0301] TG(18:2(9Z,12Z)/16:3(7Z,10Z,13Z)/16:0) [plastoglobuli]
   Genes: ATIshikawa_1G50050

84. phytyl ester synthase, EC 2.3.1.-
   [FA0706] 16:0-acp [Hexadecanoyl-[acyl-carrier-protein]] [chloroplast] + [GL0201] DG(18:2(9Z,12Z)/16:3(7Z,10Z,13Z)), prokaryotic [chloroplastMembrane] + 0.462703 prot_G00731 [chloroplast] → holo-[acyl-carrier-protein] [chloroplast] + [GL0301] TG(18:2(9Z,12Z)/16:3(7Z,10Z,13Z)/16:0) [plastoglobuli]
   Genes: ATIshikawa_3G35770

85. phytyl ester synthase, EC 2.3.1.-
   [FA0705] CoA 18:3(9Z,12Z,15Z) [Linolenoyl-CoA] [chloroplastMembrane] + [GL0201] DG(18:1(9Z)/16:0), prokaryotic [chloroplastMembrane] + 0.459252 prot_G00357 [chloroplast] → CoA [chloroplast] + [GL0301] TG(16:0_18:1(9Z)_18:3(9Z,12Z,15Z)) [plastoglobuli]
   Genes: ATIshikawa_1G50050

86. phytyl ester synthase, EC 2.3.1.-
   [FA0705] CoA 18:3(9Z,12Z,15Z) [Linolenoyl-CoA] [chloroplastMembrane] + [GL0201] DG(18:1(9Z)/16:0), prokaryotic [chloroplastMembrane] + 0.462703 prot_G00731 [chloroplast] → CoA [chloroplast] + [GL0301] TG(16:0_18:1(9Z)_18:3(9Z,12Z,15Z)) [plastoglobuli]
   Genes: ATIshikawa_3G35770

87. phytyl ester synthase, EC 2.3.1.-
   [FA0705] CoA 18:3(9Z,12Z,15Z) [Linolenoyl-CoA] [chloroplastMembrane] + [GL0201] DG(18:1(9Z)/16:1(7Z)), prokaryotic [chloroplastMembrane] + 0.459252 prot_G00357 [chloroplast] → CoA [chloroplast] + [GL0301] TG(18:1(9Z)/16:1(7Z)/18:3(9Z,12Z,15Z)) [plastoglobuli]
   Genes: ATIshikawa_1G50050

88. phytyl ester synthase, EC 2.3.1.-
   [FA0705] CoA 18:3(9Z,12Z,15Z) [Linolenoyl-CoA] [chloroplastMembrane] + [GL0201] DG(18:1(9Z)/16:1(7Z)), prokaryotic [chloroplastMembrane] + 0.462703 prot_G00731 [chloroplast] → CoA [chloroplast] + [GL0301] TG(18:1(9Z)/16:1(7Z)/18:3(9Z,12Z,15Z)) [plastoglobuli]
   Genes: ATIshikawa_3G35770

89. phytyl ester synthase, EC 2.3.1.-
   [FA0705] CoA 18:3(9Z,12Z,15Z) [Linolenoyl-CoA] [chloroplastMembrane] + [GL0201] DG(16:0/18:3(9Z,12Z,15Z)), eukaryotic [chloroplastMembrane] + 0.459252 prot_G00357 [chloroplast] → CoA [chloroplast] + [GL0301] TG(16:0_18:3(9Z,12Z,15Z)_18:3(9Z,12Z,15Z)) [plastoglobuli]
   Genes: ATIshikawa_1G50050

90. phytyl ester synthase, EC 2.3.1.-
   [FA0705] CoA 18:3(9Z,12Z,15Z) [Linolenoyl-CoA] [chloroplastMembrane] + [GL0201] DG(16:0/18:3(9Z,12Z,15Z)), eukaryotic [chloroplastMembrane] + 0.462703 prot_G00731 [chloroplast] → CoA [chloroplast] + [GL0301] TG(16:0_18:3(9Z,12Z,15Z)_18:3(9Z,12Z,15Z)) [plastoglobuli]
   Genes: ATIshikawa_3G35770

91. phytyl ester synthase, EC 2.3.1.-
   [FA0705] CoA 18:3(9Z,12Z,15Z) [Linolenoyl-CoA] [chloroplastMembrane] + [GL0201] DG(18:1(9Z)/16:2(7Z,10Z)), prokaryotic [chloroplastMembrane] + 0.459252 prot_G00357 [chloroplast] → CoA [chloroplast] + [GL0301] TG(16:2(7Z,10Z)_18:1(9Z)_18:3(9Z,12Z,15Z)) [plastoglobuli]
   Genes: ATIshikawa_1G50050

92. phytyl ester synthase, EC 2.3.1.-
   [FA0705] CoA 18:3(9Z,12Z,15Z) [Linolenoyl-CoA] [chloroplastMembrane] + [GL0201] DG(18:1(9Z)/16:2(7Z,10Z)), prokaryotic [chloroplastMembrane] + 0.462703 prot_G00731 [chloroplast] → CoA [chloroplast] + [GL0301] TG(16:2(7Z,10Z)_18:1(9Z)_18:3(9Z,12Z,15Z)) [plastoglobuli]
   Genes: ATIshikawa_3G35770

93. phytyl ester synthase, EC 2.3.1.-
   [FA0705] CoA 18:3(9Z,12Z,15Z) [Linolenoyl-CoA] [chloroplastMembrane] + [GL0201] DG(18:2(9Z,12Z)/16:1(7Z)), prokaryotic [chloroplastMembrane] + 0.459252 prot_G00357 [chloroplast] → CoA [chloroplast] + [GL0301] TG(16:1(7Z)_18:2(9Z,12Z)_18:3(9Z,12Z,15Z)) [plastoglobuli]
   Genes: ATIshikawa_1G50050

94. phytyl ester synthase, EC 2.3.1.-
   [FA0705] CoA 18:3(9Z,12Z,15Z) [Linolenoyl-CoA] [chloroplastMembrane] + [GL0201] DG(18:2(9Z,12Z)/16:1(7Z)), prokaryotic [chloroplastMembrane] + 0.462703 prot_G00731 [chloroplast] → CoA [chloroplast] + [GL0301] TG(16:1(7Z)_18:2(9Z,12Z)_18:3(9Z,12Z,15Z)) [plastoglobuli]
   Genes: ATIshikawa_3G35770

95. phytyl ester synthase, EC 2.3.1.-
   [FA0705] CoA 18:3(9Z,12Z,15Z) [Linolenoyl-CoA] [chloroplastMembrane] + [GL0201] DG(18:2(9Z,12Z)/16:2(7Z,10Z)), prokaryotic [chloroplastMembrane] + 0.459252 prot_G00357 [chloroplast] → CoA [chloroplast] + [GL0301] TG(16:2(7Z,10Z)_18:2(9Z,12Z)_18:3(9Z,12Z,15Z)) [plastoglobuli]
   Genes: ATIshikawa_1G50050

96. phytyl ester synthase, EC 2.3.1.-
   [FA0705] CoA 18:3(9Z,12Z,15Z) [Linolenoyl-CoA] [chloroplastMembrane] + [GL0201] DG(18:2(9Z,12Z)/16:2(7Z,10Z)), prokaryotic [chloroplastMembrane] + 0.462703 prot_G00731 [chloroplast] → CoA [chloroplast] + [GL0301] TG(16:2(7Z,10Z)_18:2(9Z,12Z)_18:3(9Z,12Z,15Z)) [plastoglobuli]
   Genes: ATIshikawa_3G35770

97. phytyl ester synthase, EC 2.3.1.-
   [FA0705] CoA 18:3(9Z,12Z,15Z) [Linolenoyl-CoA] [chloroplastMembrane] + [GL0201] DG(18:2(9Z,12Z)/16:3(7Z,10Z,13Z)), prokaryotic [chloroplastMembrane] + 0.459252 prot_G00357 [chloroplast] → CoA [chloroplast] + [GL0301] TG(16:3(7Z,10Z,13Z)_18:2(9Z,12Z)_18:3(9Z,12Z,15Z)) [plastoglobuli]
   Genes: ATIshikawa_1G50050

98. phytyl ester synthase, EC 2.3.1.-
   [FA0705] CoA 18:3(9Z,12Z,15Z) [Linolenoyl-CoA] [chloroplastMembrane] + [GL0201] DG(18:2(9Z,12Z)/16:3(7Z,10Z,13Z)), prokaryotic [chloroplastMembrane] + 0.462703 prot_G00731 [chloroplast] → CoA [chloroplast] + [GL0301] TG(16:3(7Z,10Z,13Z)_18:2(9Z,12Z)_18:3(9Z,12Z,15Z)) [plastoglobuli]
   Genes: ATIshikawa_3G35770

99. phytyl ester synthase, EC 2.3.1.-
   [FA0705] CoA 18:3(9Z,12Z,15Z) [Linolenoyl-CoA] [chloroplastMembrane] + [GL0201] DG(18:3(9Z,12Z,15Z)/16:2(7Z,10Z)), prokaryotic [chloroplastMembrane] + 0.459252 prot_G00357 [chloroplast] → CoA [chloroplast] + [GL0301] TG(16:2(7Z,10Z)_18:3(9Z,12Z,15Z)_18:3(9Z,12Z,15Z)) [plastoglobuli]
   Genes: ATIshikawa_1G50050

100. phytyl ester synthase, EC 2.3.1.-
   [FA0705] CoA 18:3(9Z,12Z,15Z) [Linolenoyl-CoA] [chloroplastMembrane] + [GL0201] DG(18:3(9Z,12Z,15Z)/16:2(7Z,10Z)), prokaryotic [chloroplastMembrane] + 0.462703 prot_G00731 [chloroplast] → CoA [chloroplast] + [GL0301] TG(16:2(7Z,10Z)_18:3(9Z,12Z,15Z)_18:3(9Z,12Z,15Z)) [plastoglobuli]
   Genes: ATIshikawa_3G35770

101. phytyl ester synthase, EC 2.3.1.-
   [FA0705] CoA 18:3(9Z,12Z,15Z) [Linolenoyl-CoA] [chloroplastMembrane] + [GL0201] DG(18:3(9Z,12Z,15Z)/16:3(7Z,10Z,13Z)), prokaryotic [chloroplastMembrane] + 0.459252 prot_G00357 [chloroplast] → CoA [chloroplast] + [GL0301] TG(16:3(7Z,10Z,13Z)_18:3(9Z,12Z,15Z)_18:3(9Z,12Z,15Z)) [plastoglobuli]
   Genes: ATIshikawa_1G50050

102. phytyl ester synthase, EC 2.3.1.-
   [FA0705] CoA 18:3(9Z,12Z,15Z) [Linolenoyl-CoA] [chloroplastMembrane] + [GL0201] DG(18:3(9Z,12Z,15Z)/16:3(7Z,10Z,13Z)), prokaryotic [chloroplastMembrane] + 0.462703 prot_G00731 [chloroplast] → CoA [chloroplast] + [GL0301] TG(16:3(7Z,10Z,13Z)_18:3(9Z,12Z,15Z)_18:3(9Z,12Z,15Z)) [plastoglobuli]
   Genes: ATIshikawa_3G35770

Subsystem: lipid remodeling, cold stress